Lysine biosynthesis in Provencibacterium massiliense
Subsystem of 1841868.3 (emmamglass/ProbioticsAndWomensHealth), a genome-scale metabolic model of Provencibacterium massiliense. It holds 13 reactions and 18 genes.
The model file names no subsystems; reactions are grouped by the subsystem or pathway that their identifiers have in BiGG, VMH, KEGG or MetaCyc, so a group may be only a fragment of its pathway.
Gene identifiers with a prefix, such as stea:C0679_14595, appear to be sequence matches in KEGG and can belong to other species.

1. Acetyl-L,L-diaminopimelate aminotransferase (rxn03086_c), EC 2.6.1.-
   2-Oxoglutarate + N-acetyl-LL-2,6-diaminopimelate ⇌ L-2-Acetamido-6-oxopimelate + L-Glutamate  (cytosol)
   Genes: stea:C0679_14595

2. 2-Aminoadipic Aminotransferase (rxn17384_c), EC 2.6.1.39
   L-2-Aminoadipate + 2-Oxoglutarate ⇌ 2-Oxoadipate + L-Glutamate  (cytosol)
   Genes: hor:Hore_10910 or mas:Mahau_2250 or rch:RUM_10060

3. N-Succinyl-L-2,6-Diaminoheptanedioate:2-Oxoglutarate Amino-Transferase (rxn03087_c), EC 2.6.1.17
   2-Oxoglutarate + N-Succinyl-L-2,6-diaminopimelate ⇌ N-Succinyl-L-2-amino-6-oxopimelate + L-Glutamate  (cytosol)
   Genes: mvr:X781_6230

4. Succinyl-Coa:2,3,4,5-Tetrahydropyridine-2,6-Dicarboxylate N-Succinyltransferase (rxn03031_c), EC 2.3.1.117
   H2O + Succinyl-CoA + tetrahydrodipicolinate ⇌ N-Succinyl-L-2-amino-6-oxopimelate + CoA  (cytosol)

5. N-Succinyl-LL-2,6-diaminoheptanedioate amidohydrolase (rxn01973_c), EC 3.5.1.18
   N-Succinyl-L-2,6-diaminopimelate + H2O ⇌ Succinate + LL-2,6-Diaminopimelate  (cytosol)
   Genes: tep:TepRe1_0445 or elm:ELI_1759

6. Ll-Dap Aminotransferase (rxn24414_c), EC 2.6.1.83
   2-Oxoglutarate + LL-2,6-Diaminopimelate → H2O + L-Glutamate + H+ + tetrahydrodipicolinate  (cytosol)
   Genes: fpr:FP2_15790

7. (S)-2,3,4,5-tetrahydropyridine-2,6-dicarboxylate:NAD(P)+ oxidoreductase (rxn27816_c), EC 1.3.1.26
   tetrahydrodipicolinate + NAD ⇌ Dihydrodipicolinate + NADH + H+  (cytosol)
   Genes: eha:Ethha_1426

8. (S)-2,3,4,5-tetrahydropyridine-2,6-dicarboxylate:NAD(P)+ oxidoreductase (rxn27815_c), EC 1.3.1.26
   NADP + tetrahydrodipicolinate ⇌ NADPH + H+ + Dihydrodipicolinate  (cytosol)
   Genes: eha:Ethha_1426

9. LL-2,6-Diaminoheptanedioate 2-epimerase (rxn01974_c), EC 5.1.1.7
   LL-2,6-Diaminopimelate ⇌ meso-2,6-Diaminopimelate  (cytosol)

10. DAP-decarboxylase (rxn27788_c), EC 4.1.1.20
   meso-2,6-Diaminopimelate + H+ → CO2 + L-Lysine  (cytosol)
   Genes: rbp:B6259_05105 or caer:CSV91_01285

11. Udp-N-Acetylmuramoyl-L-Alanyl-D-Glutamate:(L)-Meso-2,6-Diaminoheptanedioate Gamma-Ligase (Adp-Forming) (rxn02011_c), EC 6.3.2.13
   UDP-N-acetylmuramoyl-L-alanyl-D-glutamate + ATP + meso-2,6-Diaminopimelate → UDP-N-acetylmuramoyl-L-alanyl-D-gamma-glutamyl-meso-2-6-diaminopimelate + ADP + Phosphate + H+  (cytosol)
   Genes: ccel:CCDG5_1318

12. UDP-N-acetylmuramoyl-L-alanyl-D-glutamyl-meso-2,6-diaminopimeloyl-D-alanyl-D-alanine synthetase (rxn13914_c), EC 6.3.2.10, 6.3.2.15
   Ala-Ala + UDP-N-acetylmuramoyl-L-alanyl-D-gamma-glutamyl-meso-2-6-diaminopimelate + ATP ⇌ UDP-N-acetylmuramoyl-L-alanyl-D-glutamyl-6-carboxy-L-lysyl-D-alanyl- D-alanine + ADP + Phosphate + H+  (cytosol)
   Genes: rus:RBI_I00307 or dsf:UWK_01734 or thu:AC731_011185 or halk:CUU95_12670 or hmo:HM1_1592

13. meso-2,6-diaminoheptanedioate:NADP+ oxidoreductase (deaminating) (rxn01991_c), EC 1.4.1.16
   H2O + NADP + meso-2,6-Diaminopimelate ⇌ L-2-Amino-6-oxopimelate + NADPH + NH3 + H+  (cytosol)
   Genes: buy:D8S85_12685